Path2Models BMID000000141159: Polycyclic aromatic hydrocarbon degradation
Organism: Bacteroides fragilis (strain YCH46)
3 reactions and 2 genes.
The model assigns no subsystems; reactions are grouped by the KEGG pathway of their KEGG reaction, so a group may be only a fragment of its pathway. Arrows are two-way because the pipeline did not curate directions.

1. R05657, EC 2.1.1.-
   1-phenanthrol + CH3-R <-> L-argininium(1+) + 1-methoxyphenanthrene  (intracellular)
   Genes: BF1291 or BF4481

2. R09180, EC 2.1.1.-
   CH3-R + 1-Hydroxy-6-methoxypyrene <-> 1,6-Dimethoxypyrene + L-argininium(1+)  (intracellular)
   Genes: BF1291 or BF4481

3. R09177, EC 2.1.1.-
   H(+) + S-adenosyl-L-homocysteine + 1-Methoxypyrene <-> S-adenosyl-L-methionine + 1-Hydroxypyrene  (intracellular)
   Genes: BF1291 or BF4481

Genes: BF1291, BF4481